# Cardiolipin Biosynthesis CL(14:0/22:5(4Z,7Z,10Z,13Z,16Z)/14:0/20:5(5Z,8Z,11Z,14Z,17Z)) (SMP0221058)

Organism: Homo sapiens
Category: Metabolite Pathway / Metabolic

## Description
Cardiolipin (CL) is an important component of the inner mitochondrial membrane where it constitutes about 20% of the total lipid composition. It is essential for the optimal function of numerous enzymes that are involved in mitochondrial energy metabolism (Wikipedia). Cardiolipin biosynthesis occurs mainly in the mitochondria, but there also exists an alternative synthesis route for CDP-diacylglycerol that takes place in the endoplasmic reticulum. This second route may supplement this pathway. All membrane-localized enzymes are coloured dark green in the image. First, dihydroxyacetone phosphate (or glycerone phosphate) from glycolysis is used by the cytosolic enzyme glycerol-3-phosphate dehydrogenase [NAD(+)] to synthesize sn-glycerol 3-phosphate. Second, the mitochondrial outer membrane enzyme glycerol-3-phosphate acyltransferase esterifies an acyl-group to the sn-1 position of sn-glycerol 3-phosphate to form 1-acyl-sn-glycerol 3-phosphate (lysophosphatidic acid or LPA). Third, the enzyme 1-acyl-sn-glycerol-3-phosphate acyltransferase converts LPA into phosphatidic acid (PA or 1,2-diacyl-sn-glycerol 3-phosphate) by esterifying an acyl-group to the sn-2 position of the glycerol backbone. PA is then transferred to the inner mitochondrial membrane to continue cardiolipin synthesis. Fourth, magnesium-dependent phosphatidate cytidylyltransferase catalyzes the conversion of PA into CDP-diacylglycerol. Fifth, CDP-diacylglycerol--glycerol-3-phosphate 3-phosphatidyltransferase synthesizes phosphatidylglycerophosphate (PGP). Sixth, phosphatidylglycerophosphatase and protein-tyrosine phosphatase dephosphorylates PGP to form phosphatidylglycerol (PG). Last, cardiolipin synthase catalyzes the synthesis of cardiolipin by transferring a phosphatidyl group from a second CDP-diacylglycerol to PG. It requires a divalent metal cation cofactor.

## Proteins
Glycerol-3-phosphate dehydrogenase [NAD(+)], cytoplasmic (GPD1, P21695); 1-Acyl-sn-glycerol-3-phosphate acyltransferase epsilon (AGPAT5, Q9NUQ2); Phosphatidate cytidylyltransferase 2 (CDS2, O95674); CDP-diacylglycerol--glycerol-3-phosphate 3-phosphatidyltransferase, mitochondrial (PGS1, Q32NB8); Phosphatidylglycerophosphatase and protein-tyrosine phosphatase 1 (PTPMT1, Q8WUK0); Cardiolipin synthase (CRLS1, Q9UJA2); Glycerol-3-phosphate acyltransferase

## Genes in the diagram
GPAM

## Metabolites
CDP-DG(14:0/18:1(9Z)); Coenzyme A; Cytidine monophosphate; Cytidine triphosphate; Dihydroxyacetone phosphate; Glycerol 3-phosphate; Hydrogen Ion; LysoPA(14:0/0:0); NAD; NADH; Oleoyl-CoA; PA(14:0/18:1(9Z)); PG(16:0/16:0); PGP(14:0/18:1(9Z)); Phosphate; Pyrophosphate; Tetradecanoyl-CoA ; Water

## Reactions among these elements
1. Dihydroxyacetone phosphate + NADH => Glycerol 3-phosphate + NAD; enzyme: Glycerol-3-phosphate dehydrogenase [NAD(+)], cytoplasmic (GPD1)
2. CDP-DG(14:0/18:1(9Z)) + Glycerol 3-phosphate => PGP(14:0/18:1(9Z)) + Cytidine monophosphate; enzyme: CDP-diacylglycerol--glycerol-3-phosphate 3-phosphatidyltransferase, mitochondrial
3. Tetradecanoyl-CoA  + Glycerol 3-phosphate => Coenzyme A + LysoPA(14:0/0:0); enzyme: Glycerol-3-phosphate acyltransferase (GPAM), glycerol-3-phosphate acyltransferase
4. LysoPA(14:0/0:0) + Oleoyl-CoA => Coenzyme A + PA(14:0/18:1(9Z)); enzyme: 1-Acyl-sn-glycerol-3-phosphate acyltransferase epsilon

## References
PMID 16678169, PMID 21173190, PMID 22409430, PMID 18238778, PMID 16460752, PMID 24549054, PMID 7772607, PMID 14702039, PMID 17974005